# Cysteine and methionine metabolism - Bifidobacterium animalis subsp. lactis ATCC 27673
KEGG pathway banl00270
Organism: Bifidobacterium animalis subsp. lactis ATCC 27673 (Prokaryotes > Bacteria > Actinomycetota > Bifidobacterium)
Genes are placed on KEGG's reference pathway by orthology. The organism may not use every step.
Class: Metabolism > Amino acid metabolism

Cysteine and methionine are sulfur-containing amino acids. Cysteine is synthesized from serine through different pathways in different organism groups. In bacteria and plants, cysteine is converted from serine (via acetylserine) by transfer of hydrogen sulfide. In animals, methionine-derived homocysteine is used as sulfur source and its condensation product with serine (cystathionine) is converted to cysteine. Cysteine is metabolized to pyruvate in multiple routes. Methionine is an essential amino acid, which animals cannot synthesize. In bacteria and plants, methionine is synthesized from aspartate. S-Adenosylmethionine (SAM), synthesized from methionine and ATP, is a methyl group donor in many important transfer reactions including DNA methylation for regulation of gene expression. SAM may also be used to regenerate methionine in the methionine salvage pathway.

## Methionine biosynthesis, aspartate => homoserine => methionine (module M00017, complete in this genome)
1) L-Aspartate => 4-Phospho-L-aspartate. ATP + L-Aspartate <=> ADP + 4-Phospho-L-aspartate (R00480, EC 2.7.2.4). Catalysed by aspartate kinase: BLAC_01105.
2) 4-Phospho-L-aspartate => L-Aspartate 4-semialdehyde. L-Aspartate 4-semialdehyde + Orthophosphate + NADP+ <=> 4-Phospho-L-aspartate + NADPH + H+ (R02291, EC 1.2.1.11). Catalysed by aspartate-semialdehyde dehydrogenase: BLAC_01115.
3) L-Aspartate 4-semialdehyde <=> L-Homoserine. L-Homoserine + NAD+ <=> L-Aspartate 4-semialdehyde + NADH + H+ (R01773, EC 1.1.1.3). Catalysed by homoserine dehydrogenase: BLAC_07175. Alternatively: L-Homoserine + NADP+ <=> L-Aspartate 4-semialdehyde + NADPH + H+ (R01775, EC 1.1.1.3). Catalysed by homoserine dehydrogenase: BLAC_07175.
4) L-Homoserine <=> O-Succinyl-L-homoserine. Succinyl-CoA + L-Homoserine <=> CoA + O-Succinyl-L-homoserine (R01777, EC 2.3.1.46). Catalysed by homoserine O-succinyltransferase/O-acetyltransferase: BLAC_07275.
5) O-Succinyl-L-homoserine => L-Cystathionine. O-Succinyl-L-homoserine + L-Cysteine <=> L-Cystathionine + Succinate (R03260, EC 2.5.1.48). Catalysed by cystathionine gamma-synthase: BLAC_02840.
6) From the product of step 3: L-Homoserine => O-Phospho-L-homoserine. ATP + L-Homoserine <=> ADP + O-Phospho-L-homoserine (R01771, EC 2.7.1.39). Catalysed by homoserine kinase: BLAC_07170.
7) O-Phospho-L-homoserine => L-Cystathionine. Reaction R13363. No gene is listed for this step.
8) L-Cystathionine => L-Homocysteine. L-Cystathionine + H2O <=> L-Homocysteine + Ammonia + Pyruvate (R01286, EC 4.4.1.13). Catalysed by cysteine-S-conjugate beta-lyase: BLAC_02170; cysteine-S-conjugate beta-lyase: BLAC_04800, BLAC_05415.
9) L-Homocysteine => L-Methionine. 5-Methyltetrahydropteroyltri-L-glutamate + L-Homocysteine <=> Tetrahydropteroyltri-L-glutamate + L-Methionine (R04405, EC 2.1.1.14). Catalysed by 5-methyltetrahydropteroyltriglutamate--homocysteine methyltransferase: BLAC_04495.

## Methionine degradation (module M00035, partly present)
1) L-Methionine => S-Adenosyl-L-methionine. Orthophosphate + Diphosphate + S-Adenosyl-L-methionine <=> ATP + L-Methionine + H2O (R00177, EC 2.5.1.6). Catalysed by S-adenosylmethionine synthetase: BLAC_03175.
2) S-Adenosyl-L-methionine => S-Adenosyl-L-homocysteine. S-Adenosyl-L-methionine + DNA cytosine <=> S-Adenosyl-L-homocysteine + 5-Methylcytosine in DNA (R04858, EC 2.1.1.37). Catalysed by DNA (cytosine-5)-methyltransferase 1: BLAC_02915.
3) S-Adenosyl-L-homocysteine => L-Homocysteine. Reaction R00192. No gene is listed for this step.
4) L-Serine + L-Homocysteine => L-Cystathionine. L-Serine + L-Homocysteine <=> L-Cystathionine + H2O (R01290, EC 4.2.1.22). Catalysed by cystathionine beta-synthase: BLAC_02845.

## Cysteine biosynthesis, methionine => cysteine (module M00609, partly present)
1) L-Methionine => S-Adenosyl-L-methionine. Reaction R00177 (BLAC_03175), as in step 1 of module M00035.
2) S-Adenosyl-L-methionine => S-Adenosyl-L-homocysteine. Reaction R10404. No gene is listed for this step.
3) S-Adenosyl-L-homocysteine => S-Ribosyl-L-homocysteine. S-Adenosyl-L-homocysteine + H2O <=> S-Ribosyl-L-homocysteine + Adenine (R00194, EC 3.2.2.9). Catalysed by adenosylhomocysteine nucleosidase: BLAC_01705.
4) S-Ribosyl-L-homocysteine => L-Homocysteine. S-Ribosyl-L-homocysteine <=> (S)-4,5-Dihydroxypentane-2,3-dione + L-Homocysteine (R01291, EC 4.4.1.21). Catalysed by S-ribosylhomocysteine lyase: BLAC_02950.
5) L-Homocysteine => L-Cystathionine. Reaction R10305. No gene is listed for this step.
6) L-Cystathionine <=> L-Cysteine. Reaction R01001. No gene is listed for this step.

## Further reactions
5'-Methylthioadenosine => 5-Methylthio-D-ribose. 5'-Methylthioadenosine + H2O <=> Adenine + 5-Methylthio-D-ribose (R01401, EC 3.2.2.9). Catalysed by adenosylhomocysteine nucleosidase: BLAC_01705.
5'-Methylthioadenosine => S-Methyl-5-thio-D-ribose 1-phosphate. 5'-Methylthioadenosine + Orthophosphate <=> Adenine + S-Methyl-5-thio-D-ribose 1-phosphate (R01402, EC 2.4.2.28). Catalysed by purine-nucleoside/S-methyl-5'-thioadenosine phosphorylase / adenosine deaminase: BLAC_01665.
4-Methylthio-2-oxobutanoic acid <=> L-Methionine. L-Glutamine + 4-Methylthio-2-oxobutanoic acid <=> 2-Oxoglutaramate + L-Methionine (R12507, EC 2.6.1.117). Catalysed by L-glutamine---4-(methylsulfanyl)-2-oxobutanoate aminotransferase: BLAC_06405.
Methanethiol => L-Methionine. O-Acetyl-L-homoserine + Methanethiol <=> L-Methionine + Acetate (R00651, EC 2.5.1.49). Catalysed by O-acetylhomoserine (thiol)-lyase: BLAC_02545, BLAC_05365, BLAC_02175.
L-Homoserine => O-Acetyl-L-homoserine. Acetyl-CoA + L-Homoserine <=> CoA + O-Acetyl-L-homoserine (R01776, EC 2.3.1.31). Catalysed by homoserine O-succinyltransferase/O-acetyltransferase: BLAC_07275.
O-Acetyl-L-homoserine => L-Homocysteine. O-Acetyl-L-homoserine + Hydrogen sulfide <=> L-Homocysteine + Acetate (R01287, EC 2.5.1.49). Catalysed by O-acetylhomoserine (thiol)-lyase: BLAC_02545, BLAC_05365, BLAC_02175.
O-Acetyl-L-homoserine => L-Homocysteine. O-Acetyl-L-homoserine + Thiosulfate + Thioredoxin + H+ <=> L-Homocysteine + Sulfite + Thioredoxin disulfide + Acetate (R02026). Catalysed by cystathionine gamma-synthase: BLAC_02840; O-acetylhomoserine (thiol)-lyase: BLAC_02545, BLAC_05365, BLAC_02175.
O-Acetyl-L-homoserine => L-Cystathionine. O-Acetyl-L-homoserine + L-Cysteine <=> L-Cystathionine + Acetate (R03217, EC 2.5.1.48). Catalysed by cystathionine gamma-synthase: BLAC_02840.
O-Succinyl-L-homoserine => 2-Oxobutanoate. O-Succinyl-L-homoserine + H2O <=> 2-Oxobutanoate + Succinate + Ammonia (R00999, EC 2.5.1.48). Catalysed by cystathionine gamma-synthase: BLAC_02840.
2-Oxobutanoate <=> (S)-2-Aminobutanoate. (S)-2-Aminobutanoate + 2-Oxoglutarate <=> 2-Oxobutanoate + L-Glutamate (R10991, EC 2.6.1.42). Catalysed by branched-chain amino acid aminotransferase: BLAC_04560.
(S)-2-Aminobutanoate => gamma-L-Glutamyl-L-2-aminobutyrate. ATP + L-Glutamate + (S)-2-Aminobutanoate <=> ADP + Orthophosphate + gamma-L-Glutamyl-L-2-aminobutyrate (R10993, EC 6.3.2.2). Catalysed by glutamate---cysteine ligase: BLAC_06545.
O-Succinyl-L-homoserine => L-Homocysteine. O-Succinyl-L-homoserine + Hydrogen sulfide <=> L-Homocysteine + Succinate (R01288, EC 2.5.1.48). Catalysed by cystathionine gamma-synthase: BLAC_02840.
L-Cysteine <=> Pyruvate. L-Cysteine + H2O <=> Hydrogen sulfide + Pyruvate + Ammonia (R00782, EC 4.4.1.13). Catalysed by cysteine-S-conjugate beta-lyase: BLAC_02170; cysteine-S-conjugate beta-lyase: BLAC_04800, BLAC_05415.
3-Sulfino-L-alanine => 3-Sulfinylpyruvate. 3-Sulfino-L-alanine + 2-Oxoglutarate <=> 3-Sulfinylpyruvate + L-Glutamate (R02619, EC 2.6.1.1). Catalysed by aspartate aminotransferase: BLAC_01545; aspartate aminotransferase: BLAC_01300.
Mercaptopyruvate => 3-Mercaptolactate. 3-Mercaptolactate + NAD+ <=> Mercaptopyruvate + NADH + H+ (R03104, EC 1.1.1.27). Catalysed by L-lactate dehydrogenase: BLAC_06125, BLAC_01610.
L-Cysteine <=> Mercaptopyruvate. L-Cysteine + 2-Oxoglutarate <=> Mercaptopyruvate + Glutamate (R00896, EC 2.6.1.1). Catalysed by aspartate aminotransferase: BLAC_01545; aspartate aminotransferase: BLAC_01300.
L-Cysteate <=> 3-Sulfopyruvate. L-Cysteate + 2-Oxoglutarate <=> 3-Sulfopyruvate + L-Glutamate (R02433, EC 2.6.1.1). Catalysed by aspartate aminotransferase: BLAC_01545; aspartate aminotransferase: BLAC_01300.
L-Cystine => Thiocysteine. L-Cystine + H2O <=> Pyruvate + Ammonia + Thiocysteine (R02408, EC 4.4.1.13). Catalysed by cysteine-S-conjugate beta-lyase: BLAC_02170; cysteine-S-conjugate beta-lyase: BLAC_04800, BLAC_05415.
L-Serine => Dehydroalanine. L-Serine <=> Dehydroalanine + H2O (R00590, EC 4.3.1.17). Catalysed by L-serine dehydratase: BLAC_05105.
O-Phospho-L-serine <=> 3-Phosphonooxypyruvate. O-Phospho-L-serine + 2-Oxoglutarate <=> 3-Phosphonooxypyruvate + L-Glutamate (R04173, EC 2.6.1.52). Catalysed by phosphoserine aminotransferase: BLAC_02280.
3-Phosphonooxypyruvate <=> 3-Phospho-D-glycerate. 3-Phospho-D-glycerate + NAD+ <=> 3-Phosphonooxypyruvate + NADH + H+ (R01513, EC 1.1.1.95). Catalysed by D-3-phosphoglycerate dehydrogenase / 2-oxoglutarate reductase: BLAC_06100.

## Modules complete in this genome
Methionine biosynthesis, aspartate => homoserine => methionine (M00017)
